One subsystem of The Consensus Genome-Scale Metabolic Model of Yeast (hongzhonglu/digital_cell_course), a genome-scale metabolic model of Saccharomyces cerevisiae S288C: 3 reactions.

reaction | equation | compartment | EC | gene rule | PMID
L-arabinitol:NAD+ 4-oxidoreductase (L-xylulose-forming) | L-arabinitol + NAD => H+ + NADH + L-xylulose | cytoplasm | 1.1.1.12 | - | -
Xylitol:NADP+ 4-oxidoreductase (L-xylulose-forming) | H+ + NADPH + L-xylulose <=> NADP(+) + xylitol | cytoplasm | 1.1.1.10 | - | -
D-arabinitol:NAT 4-oxidoreductase | NAD + D-arabinitol => D-xylulose + H+ + NADH | cytoplasm | 1.1.1.11 | - | -

Subsystem: Pentose and glucuronate interconversions